Thiamine metabolism in Ligilactobacillus salivarius
Subsystem of Lactobacillus salivarius strain CCuG44481 (Tjmoutinho/Lactobacillus), a genome-scale metabolic model of Ligilactobacillus salivarius. It holds 6 reactions and 5 genes.
The model file names no subsystems; reactions are grouped by the subsystem or pathway that their identifiers have in BiGG, VMH, KEGG or MetaCyc, so a group may be only a fragment of its pathway.

1. ATP:thiamine diphosphotransferase (rxn00440_c), EC 2.7.6.2
   ATP + Thiamin <=> AMP + TPP + H+  (cytosol)
   Genes: 1624__SBML_DOT@SBML_DOT__peg_._375

2. ATP:thiamin-phosphate phosphotransferase (rxn00438_c), EC 2.7.4.16
   ATP + H+ + Thiamine phosphate <=> ADP + TPP  (cytosol)
   Genes: 1624__SBML_DOT@SBML_DOT__peg_._492

3. Thiamin hydrolase (rxn01537_c), EC 3.5.99.2
   H2O + Thiamin => H+ + Toxopyrimidine + 4-Methyl-5--2-hydroxyethyl-thiazole  (cytosol)
   Genes: 1624__SBML_DOT@SBML_DOT__peg_._1176

4. ATP:4-amino-5-hydroxymethyl-2-methylpyrimidine 5-phosphotransferase (rxn02484_c), EC 2.7.1.49
   ATP + Toxopyrimidine <=> ADP + H+ + 4-Amino-5-phosphomethyl-2-methylpyrimidine  (cytosol)
   Genes: 1624__SBML_DOT@SBML_DOT__peg_._1295

5. ATP:4-amino-2-methyl-5-phosphomethylpyrimidine phosphotransferase (rxn03108_c), EC 2.7.4.7
   ATP + H+ + 4-Amino-5-phosphomethyl-2-methylpyrimidine <=> ADP + 4-Amino-2-methyl-5-diphosphomethylpyrimidine  (cytosol)
   Genes: 1624__SBML_DOT@SBML_DOT__peg_._1295

6. 1-Deoxy-D-xylulose-5-phosphate pyruvate-lyase (carboxylating) (rxn03909_c), EC 2.2.1.7
   Pyruvate + H+ + Glyceraldehyde3-phosphate => CO2 + 1-deoxy-D-xylulose5-phosphate  (cytosol)
   Genes: 1624__SBML_DOT@SBML_DOT__peg_._1872

Genes: 1624__SBML_DOT@SBML_DOT__peg_._1295, 1624__SBML_DOT@SBML_DOT__peg_._375, 1624__SBML_DOT@SBML_DOT__peg_._1176, 1624__SBML_DOT@SBML_DOT__peg_._1872, 1624__SBML_DOT@SBML_DOT__peg_._492